Citric Acid Cycle in Bifidobacterium adolescentis ATCC 15703
Subsystem of MegaModel for ASV00033 from 4 GCFs (ModelSEED/ProjectNotebooks), a genome-scale metabolic model of Bifidobacterium adolescentis ATCC 15703. It holds 9 reactions and 6 genes.
The model file names no subsystems; reactions are grouped by the subsystem or pathway that their identifiers have in BiGG, VMH, KEGG or MetaCyc, so a group may be only a fragment of its pathway.

1. aconitase (half-reaction A, Citrate hydro-lyase) (ACONTa), EC 4.2.1.3
   Citrate <=> cis-Aconitate + H2O  (cytosol)
   Genes: 367928.17.peg.1137 and 367928.17.peg.1137

2. aconitase (half-reaction B, Isocitrate hydro-lyase) (ACONTb), EC 4.2.1.3
   cis-Aconitate + H2O <=> Isocitrate  (cytosol)
   Genes: 367928.17.peg.1137 and 367928.17.peg.1137

3. Oxaloacetate synthase, reversible (OAASr), EC 2.3.3.1, 2.3.3.3, 4.1.3.7
   Citrate + CoA + H+ <=> Acetyl-CoA + H2O + Oxaloacetate  (cytosol)
   Genes: 367928.6.493.peg

4. Malate Dehydrogenase (MDH), EC 1.1.1.299, 1.1.1.37
   L-malate + NAD+ <=> H+ + NADH + Oxaloacetate  (cytosol)

5. fumarate reductase (FRD2), EC 1.3.99.1
   Fumarate + Menaquinol 8 => Succinate + Menaquinone 8  (cytosol)

6. succinate dehydrogenase (SUCD1), EC 1.3.5.2
   FAD + Succinate <=> FADH2 + Fumarate  (cytosol)
   Genes: 367928.17.peg.636 and 367928.17.peg.637

7. fumarate reductase (FRD3), EC 1.3.99.1
   2-Demethylmenaquinol 8 + Fumarate => 2-Demethylmenaquinone 8 + Succinate  (cytosol)

8. succinyl-CoA synthetase (ADP-forming) (SUCOAS), EC 6.2.1.5
   ATP + CoA + Succinate <=> ADP + phosphate + Succinyl-CoA  (cytosol)
   Genes: 367928.6.875_21.peg or 367928.6.876_20.peg

9. Fumarase (FUM), EC 4.2.1.2
   Fumarate + H2O <=> L-malate  (cytosol)